universe_archaea (cdanielmachado/carveme): Alternate Carbon and Nitrogen source, Dipeptide Metabolism
Organism: an organism or community that the file does not name
19 reactions.
The model file names no subsystems; reactions are grouped by the subsystem or pathway that their identifiers have in BiGG, VMH, KEGG or MetaCyc, so a group may be only a fragment of its pathway.

1. 1 Pyrroline 2 carboxylate cyclation
   5-Amino-2-oxopentanoate ⇌ 1-Pyrroline-2-carboxylate + H2O + H+  (cytosol)

2. Aminopeptidase  Ala His
   L alaninylhistidine + H2O → L-Alanine + L-Histidine  (cytosol)

3. Aminopeptidase  Ala Leu
   L alaninylleucine + H2O → L-Alanine + L-Leucine  (cytosol)

4. Hydrolysis of Leucylleucine in the small intestine for cellular uptake, EC 3.4.13
   H2O + Leucylleucine ⇌ 2 L-Leucine  (cytosol)

5. Aminopeptidase  Ala Thr
   L alaninylthreonine + H2O → L-Alanine + L-Threonine  (cytosol)

6. Aminopeptidase  Ala Trp
   L alaninyltryptophan + H2O → L-Alanine + L-Tryptophan  (cytosol)

7. Aminopeptidase  Gly Gln
   L glycinylglutamine + H2O → L-Glutamine + Glycine  (cytosol)

8. Aminopeptidase  Gly Glu
   L glycinylglutamate + H2O → L-Glutamate + Glycine  (cytosol)

9. Aminopeptidase  Gly Met
   L Glycinylmethionine + H2O → Glycine + L-Methionine  (cytosol)

10. Aminopeptidase  Gly Ser
   L glycinylserine + H2O → Glycine + L-Serine  (cytosol)

11. Aminopeptidase  His Gly
   H2O + L histidinylglycine → Glycine + L-Histidine  (cytosol)

12. Aminopeptidase  His His
   H2O + L histidinylhistidine → 2 L-Histidine  (cytosol)

13. Beta Alaninamide amidohydrolase
   Beta Alaninamide + H2O → Beta-Alanine + Ammonium  (cytosol)

14. Beta alanine L alanine dipeptidase
   Beta alanylL alanine + H2O → D-Alanine + L-Alanine  (cytosol)

15. Beta alanine beta alanine dipeptidase
   Beta alanyl beta alanine + H2O → 2 D-Alanine  (cytosol)

16. Beta alanine L glycine dipeptidase
   Beta alanylL glycine + H2O → D-Alanine + Glycine  (cytosol)

17. Beta alanine L leucine dipeptidase
   Beta alanylL leucine + H2O → D-Alanine + L-Leucine  (cytosol)

18. Hydrolysis of glycylycine for uptake
   Glycylglycine + H2O → 2 Glycine  (cytosol)

19. Hydrolysis of glycylphenylalanine, EC 3.4.11.2
   Glycylphenylalanine + H2O → Glycine + L-Phenylalanine  (cytosol)